Pathway: Chloroalkane and chloroalkene degradation - Streptomyces sp. 4F
KEGG pathway strf00625
Organism: Streptomyces sp. 4F (Prokaryotes > Bacteria > Actinomycetota > Streptomyces)
Derived from the reference map by orthology, which does not show that the pathway is active here.
Class: Metabolism > Xenobiotics biodegradation and metabolism

Reactions:
- Formaldehyde => Formate. Formaldehyde + NAD+ + H2O <=> Formate + NADH + H+ (R00604, EC 1.2.1.46). Catalysed by glutathione-independent formaldehyde dehydrogenase: ASR50_09705.
- Chloroacetaldehyde => Chloroacetic acid. Chloroacetaldehyde + NAD+ + H2O <=> Chloroacetic acid + NADH + H+ (R05286, EC 1.2.1.3). Catalysed by aldehyde dehydrogenase (NAD+): ASR50_08170, ASR50_14955, ASR50_22520.
- Chloroacetic acid => Glycolate. Chloroacetic acid + H2O <=> Glycolate + Hydrochloric acid (R05287, EC 3.8.1.3). Catalysed by haloacetate dehalogenase: ASR50_20520.
- trans-3-Chloro-2-propene-1-ol => trans-3-Chloroallyl aldehyde. trans-3-Chloro-2-propene-1-ol + NAD+ <=> trans-3-Chloroallyl aldehyde + NADH + H+ (R05233, EC 1.1.1.1). Catalysed by S-(hydroxymethyl)glutathione dehydrogenase / alcohol dehydrogenase: ASR50_08165; alcohol dehydrogenase, propanol-preferring: ASR50_03195, ASR50_32600.
- trans-3-Chloroallyl aldehyde => trans-3-Chloroacrylic acid. trans-3-Chloroallyl aldehyde + H2O <=> trans-3-Chloroacrylic acid + 2 H+ (R05237, EC 1.2.1.3). Catalysed by aldehyde dehydrogenase (NAD+): ASR50_08170, ASR50_14955, ASR50_22520.
- cis-3-Chloro-2-propene-1-ol => cis-3-Chloroallyl aldehyde. cis-3-Chloro-2-propene-1-ol + NAD+ <=> cis-3-Chloroallyl aldehyde + NADH + H+ (R05234, EC 1.1.1.1). Catalysed by S-(hydroxymethyl)glutathione dehydrogenase / alcohol dehydrogenase: ASR50_08165; alcohol dehydrogenase, propanol-preferring: ASR50_03195, ASR50_32600.
- cis-3-Chloroallyl aldehyde => cis-3-Chloroacrylic acid. cis-3-Chloroallyl aldehyde + H2O <=> cis-3-Chloroacrylic acid + 2 H+ (R05238, EC 1.2.1.3). Catalysed by aldehyde dehydrogenase (NAD+): ASR50_08170, ASR50_14955, ASR50_22520.

Compounds on the reference map, across all species:
CO2; Acetyl-CoA; Glyoxylate; Formate; Formaldehyde; Acetaldehyde; Glycolate; Oxalate; 3-Oxopropanoate; CO; Ethylene glycol; Acetylene; Dichloromethane; Ethylene; Ethylene oxide; trans-1,3-Dichloropropene; cis-1,3-Dichloropropene; trans-3-Chloro-2-propene-1-ol; cis-3-Chloro-2-propene-1-ol; trans-3-Chloroallyl aldehyde; trans-3-Chloroacrylic acid; cis-3-Chloroacrylic acid; 1,2-Dichloroethane; 2-Chloroethanol; Chloroacetaldehyde; Chloroacetic acid; Tetrachloroethene; Trichloroethene; trans-1,2-Dichloroethene; cis-1,2-Dichloroethene; Vinyl chloride; Trichloroethanol; TCE epoxide; Dichloroacetate; Trichloroacetate; Chloral; cis-3-Chloroallyl aldehyde; 1,1,1-Trichloroethane; 1,1-Dichloroethane; Chloroethane; Chloroethylene oxide; 2-Hydroxyethyl-CoM; 2-Chloro-2-hydroxyethyl-CoM

Related pathways:
- Pyruvate metabolism; Glyoxylate and dicarboxylate metabolism; Methane metabolism
